pfal_T (Chenmengpin/computational-biology): Transport
Organism: Plasmodium falciparum 3D7
216 reactions and 46 genes.

- 10-Formyltetrahydrofolate [cytosol] <-> 10-Formyltetrahydrofolate [apicoplast]. 10-Formyltetrahydrofolate apicoplast transport, no gene assigned.
- 4-Aminobenzoate [extracellular] + H+ [extracellular] <-> 4-Aminobenzoate [cytosol] + H+ [cytosol]. 4-Aminobenzoate transport via symport, encoded by FT2 or FT1.
- 4-Amino-5-hydroxymethyl-2-methylpyrimidine [extracellular] <-> 4-Amino-5-hydroxymethyl-2-methylpyrimidine [cytosol]. 4-amino-5-hydroxymethyl-2-methylpyrimidine transport, no gene assigned.
- 4-Hydroxybenzoate [cytosol] <-> 4-Hydroxybenzoate [mitochondria]. 4-Hydroxybenzoate mitochondrial transport, no gene assigned.
- 5-Amino-4-oxopentanoate [cytosol] <-> 5-Amino-4-oxopentanoate [apicoplast]. 5-Aminolevulinate apicoplast transport, no gene assigned.
- 5-Amino-4-oxopentanoate [cytosol] <-> 5-Amino-4-oxopentanoate [mitochondria]. 5-Aminolevulinate mitochondrial transport, no gene assigned.
- 5-Formyltetrahydrofolate [extracellular] + H+ [extracellular] <-> 5-Formyltetrahydrofolate [cytosol] + H+ [cytosol]. 5-formyltetrahydrofolate transport via proton symport, encoded by FT2.
- Acetyl-CoA [mitochondria] <-> Acetyl-CoA [cytosol]. Acetyl-CoA Transporter (mito/cytosol), encoded by AT1.
- Acetate [extracellular] <-> Acetate [cytosol]. acetate transporter, no gene assigned.
- Adenine [extracellular] <-> Adenine [cytosol]. adenine reversible transport, cytosol, encoded by NT1.
- Adenosine [extracellular] <-> Adenosine [cytosol]. adenosine facilated transport in cytosol, encoded by NT1.
- ADP [cytosol] <-> ADP [apicoplast]. ADP transporter, apicoplast, no gene assigned.
- S-Adenosyl-L-homocysteine [cytosol] <-> S-Adenosyl-L-homocysteine [apicoplast]. S-adenosyl-L-homocysteine reversible transport, apicoplast, no gene assigned.
- S-Adenosyl-L-homocysteine [cytosol] <-> S-Adenosyl-L-homocysteine [Golgi]. S-adenosyl-L-homocysteine reversible transport, golgi, no gene assigned.
- S-Adenosyl-L-homocysteine [cytosol] <-> S-Adenosyl-L-homocysteine [mitochondria]. S-adenosyl-L-homocysteine reversible transport, mitochondrial, no gene assigned.
- arachidonicacid [extracellular] <-> arachidonicacid [cytosol]. fatty acid transport via diffusion, no gene assigned.
- L-Asparagine [extracellular] <-> L-Asparagine [cytosol]. L-asparagine transport via diffusion, encoded by (AAT1) or (PF3D7_1208400) or (ICM1) or (PF3D7_0209600) or (GEP1) or (PF3D7_1132500).
- L-Aspartate [extracellular] <-> L-Aspartate [cytosol]. L-aspartate transport via diffusion, no gene assigned.
- ATP [cytosol] + H2O [cytosol] -> ADP [cytosol] + Phosphate [cytosol] + H+ [extracellular]. ATPase, cytosolic (EC 3.6.1.15, 3.6.1.3, 3.6.1.5), no gene assigned.
- ATP [cytosol] + ADP [extracellular] <-> ADP [cytosol] + ATP [extracellular]. ADP/ATP transporter, encoded by AAC2 or AAC1.
- ATP [cytosol] <-> ATP [apicoplast]. ATP transporter, apicoplast, no gene assigned.
- ADP [cytosol] + ATP [mitochondria] <-> ATP [cytosol] + ADP [mitochondria]. ADP/ATP transporter, mitochondrial, encoded by AAC1 or PF3D7_0108400 or PF3D7_1368700.
- ATP [cytosol] + Calcium [cytosol] + H2O [cytosol] -> ADP [cytosol] + H+ [cytosol] + Phosphate [cytosol] + Calcium [extracellular]. calcium transport via ABC system (EC 3.6.3, 3.6.3.8), encoded by ATP4.
- Cholinephosphate [cytosol] <-> Cholinephosphate [Golgi]. choline phosphate intracellular transport, no gene assigned.
- Choline [extracellular] -> Choline [cytosol]. Choline uniport, no gene assigned.
- 2 Bicarbonate [cytosol] + Chloride [extracellular] -> Chloride [cytosol] + 2 Bicarbonate [extracellular]. chloride transport via bicarbonate countertransport, encoded by SulP.
- CMP [cytosol] <-> CMP [apicoplast]. CMP transport, apicoplast, no gene assigned.
- CO2 [extracellular] <-> CO2 [cytosol]. CO2 transporter via diffusion, no gene assigned.
- CO2 [cytosol] <-> CO2 [apicoplast]. CO2 transporter via diffusion (h), no gene assigned.
- CO2 [cytosol] <-> CO2 [mitochondria]. CO2 transport (diffusion), mitochondrial, no gene assigned.
- CoenzymeA [cytosol] <-> CoenzymeA [apicoplast]. CoA transport in apicoplast, no gene assigned.
- CoenzymeA [cytosol] <-> CoenzymeA [mitochondria]. CoA transporter, no gene assigned.
- Co2+ [cytosol] <-> Co2+ [extracellular]. cobalt transport in/out via permease (no H+), encoded by MIT1.
- CoproporphyrinogenIII [cytosol] <-> CoproporphyrinogenIII [apicoplast]. Coproporphyrinogen transport, apicoplast, no gene assigned.
- Cytosine [extracellular] <-> Cytosine [cytosol]. cytosine transport via facilated diffusion, encoded by NT1.
- CTP [cytosol] <-> CTP [apicoplast]. CTP transport, apicoplast, no gene assigned.
- D-Lactate [apicoplast] <-> D-Lactate [cytosol]. D-lactate transport, apicoplast, no gene assigned.
- (S)-Dihydroorotate [cytosol] <-> (S)-Dihydroorotate [mitochondria]. (S)-Dihydrooroate mitochondiral transport, encoded by VAC.
- Dihydropteroate [extracellular] + H+ [extracellular] <-> Dihydropteroate [cytosol] + H+ [cytosol]. Dihydropteroate transport via proton symport, encoded by FT2 or FT1.
- Dimethylallyldiphosphate [cytosol] <-> Dimethylallyldiphosphate [apicoplast]. Di methylallyl diphosphate transport, apicoplast, no gene assigned.
- Dolichol(11subunits)phosphate [cytosol] <-> Dolichol(11subunits)phosphate [endoplasmic reticulum]. dolichol 11 phosphate endoplasmic reticular transport, no gene assigned.
- Dolichol(12subunits)phosphate [cytosol] <-> Dolichol(12subunits)phosphate [endoplasmic reticulum]. dolichol 12 phosphate endoplasmic reticular transport, no gene assigned.
- Dephospho-CoA [apicoplast] <-> Dephospho-CoA [cytosol]. dephospho-CoA transport, apicoplast, no gene assigned.
- Ethanolaminephosphate [Golgi] <-> Ethanolaminephosphate [cytosol]. Ethanolamine phosphate transport, golgi, no gene assigned.
- Flavinadeninedinucleotideoxidized [cytosol] <-> Flavinadeninedinucleotideoxidized [mitochondria]. FAD transporter, mitochondrial, no gene assigned.
- Fe2+ [extracellular] <-> Fe2+ [cytosol]. iron (II) transport, encoded by ZIP1.
- Fe2+ [mitochondria] <-> Fe2+ [cytosol]. iron (II) transport, mitochondrial, no gene assigned.
- Folate [extracellular] + H+ [extracellular] <-> Folate [cytosol] + H+ [cytosol]. folate transport via proton simport, encoded by FT2 or FT1.
- Formate [extracellular] + H+ [extracellular] <-> Formate [cytosol] + H+ [cytosol]. formate transport in via proton symport, encoded by FNT.
- Farnesyldiphosphate [cytosol] <-> Farnesyldiphosphate [mitochondria]. farnesyl diphosphate transport (mitochondrial), no gene assigned.
- D-Fructose [extracellular] -> D-Fructose [cytosol]. D-fructose transport in via uniport, encoded by HT1.
- Glyceraldehyde3-phosphate [cytosol] + Phosphate [apicoplast] <-> Phosphate [cytosol] + Glyceraldehyde3-phosphate [apicoplast]. Glyceraldehyde 3-phosphate transport via triose-phosphate translocator (from apicoplast), encoded by PPT and TPT.
- D-Glucose [extracellular] -> D-Glucose [cytosol]. glucose transport (uniport), encoded by HT1.
- (chole)sterol_ester [cytosol] -> (chole)sterol_ester [extracellular]. XOLESte, no gene assigned.
- Glycerol [cytosol] <-> Glycerol [extracellular]. glycerol transport via channel, encoded by AQP.
- Glycerol [cytosol] <-> Glycerol [apicoplast]. glycerol transport, no gene assigned.
- Glycerol [cytosol] <-> Glycerol [mitochondria]. glycerol transport, no gene assigned.
- Glycine [apicoplast] <-> Glycine [cytosol]. Glycine transport via facilitated diffusion, no gene assigned.
- Glycine [extracellular] <-> Glycine [cytosol]. Glycine transport via facilitate diffusion, encoded by (AAT1) or (PF3D7_1208400) or (ICM1) or (PF3D7_0209600) or (GEP1) or (PF3D7_1132500).
- Glycine [cytosol] <-> Glycine [mitochondria]. glycine passive transport to mitochondria, no gene assigned.
- Glycine [cytosol] + L-Alanine [extracellular] <-> L-Alanine [cytosol] + Glycine [extracellular]. L-alanine/glycine reversible exchange, encoded by (ICM1) or (PF3D7_1208400) or (AAT1) or (GEP1) or (PF3D7_0209600) or (PF3D7_1132500).
- L-Isoleucine [cytosol] + L-Alanine [extracellular] <-> L-Alanine [cytosol] + L-Isoleucine [extracellular]. Alanine/Isoleucine exchange, no gene assigned.
- L-Leucine [cytosol] + L-Alanine [extracellular] <-> L-Alanine [cytosol] + L-Leucine [extracellular]. Alanine/Leucine exchange, no gene assigned.
- L-Alanine [extracellular] <-> L-Alanine [cytosol]. L-alanine transport via diffusion, encoded by (AAT1) or (PF3D7_1208400) or (ICM1) or (PF3D7_0209600) or (GEP1) or (PF3D7_1132500).
- L-Alanine [cytosol] + L-Methionine [extracellular] <-> L-Methionine [cytosol] + L-Alanine [extracellular]. Methionine/Alanine exchange, no gene assigned.
- L-Glutamine [cytosol] + L-Alanine [extracellular] <-> L-Alanine [cytosol] + L-Glutamine [extracellular]. L-alanine/glutamine reversible exchange, encoded by (ICM1) or (PF3D7_1208400) or (AAT1) or (GEP1) or (PF3D7_0209600) or (PF3D7_1132500).
- L-Glutamine [extracellular] <-> L-Glutamine [cytosol]. L-glutamine transport via diffusion, encoded by (AAT1) or (PF3D7_1208400) or (ICM1) or (PF3D7_0209600) or (GEP1) or (PF3D7_1132500).
- L-Glutamine [cytosol] + L-Serine [extracellular] <-> L-Serine [cytosol] + L-Glutamine [extracellular]. L-Serine/Glutamine reversible exchange, encoded by (ICM1) or (PF3D7_1208400) or (AAT1) or (GEP1) or (PF3D7_0209600) or (PF3D7_1132500).
- L-Glutamine [cytosol] + L-Cysteine [extracellular] <-> L-Cysteine [cytosol] + L-Glutamine [extracellular]. L-cysteine/L-glutamine reversible exchanger, encoded by (ICM1) or (PF3D7_1208400) or (AAT1) or (GEP1) or (PF3D7_0209600) or (PF3D7_1132500).
- L-Cysteine [extracellular] <-> L-Cysteine [cytosol]. L-cysteine transport via diffusion (extracellular to cytosol), encoded by (AAT1) or (PF3D7_1208400) or (ICM1) or (PF3D7_0209600) or (GEP1) or (PF3D7_1132500).
- L-Cysteine [cytosol] + Glycine [extracellular] <-> Glycine [cytosol] + L-Cysteine [extracellular]. CYSGLYexR, encoded by (ICM1) or (PF3D7_1208400) or (AAT1) or (GEP1) or (PF3D7_0209600) or (PF3D7_1132500).
- Glycine [cytosol] + L-Serine [extracellular] <-> L-Serine [cytosol] + Glycine [extracellular]. L-Serine/Glycine reversible exchange, encoded by (AAT1) or (PF3D7_1208400) or (ICM1) or (PF3D7_0209600) or (GEP1) or (PF3D7_1132500).
- Glycine [cytosol] + L-Threonine [extracellular] <-> L-Threonine [cytosol] + Glycine [extracellular]. L-threonine/glycine reversible exchange, encoded by (AAT1) or (PF3D7_1208400) or (ICM1) or (PF3D7_0209600) or (GEP1) or (PF3D7_1132500).
- L-Threonine [extracellular] <-> L-Threonine [cytosol]. L-threonine transport via diffusion, encoded by (AAT1) or (PF3D7_1208400) or (ICM1) or (PF3D7_0209600) or (GEP1) or (PF3D7_1132500).
- L-Glutamine [cytosol] + L-Threonine [extracellular] <-> L-Threonine [cytosol] + L-Glutamine [extracellular]. L-threonine/glycine reversible exchange, encoded by (AAT1) or (PF3D7_1208400) or (ICM1) or (PF3D7_0209600) or (GEP1) or (PF3D7_1132500).
- L-Serine [extracellular] <-> L-Serine [cytosol]. L-serine transport via diffusion, encoded by (AAT1) or (PF3D7_1208400) or (ICM1) or (PF3D7_0209600) or (GEP1) or (PF3D7_1132500).
- L-Serine [cytosol] <-> L-Serine [apicoplast]. L-serine transport, apicoplast, no gene assigned.
- L-Serine [cytosol] <-> L-Serine [mitochondria]. L-serine transport, mitochondrial, no gene assigned.
- L-Cysteate [extracellular] + L-Serine [cytosol] -> L-Cysteate [cytosol] + L-Serine [extracellular]. L-cystine/glycine exchanger (cystine in), encoded by (AAT1) or (PF3D7_1208400) or (ICM1) or (PF3D7_0209600) or (GEP1) or (PF3D7_1132500).
- Glycine [cytosol] + L-Threonine [extracellular] -> L-Threonine [cytosol] + Glycine [extracellular]. THYMDt1, encoded by NT4 or NT2 or NT1 or NT3.
- L-Isoleucine [cytosol] + L-Methionine [extracellular] <-> L-Methionine [cytosol] + L-Isoleucine [extracellular]. Methionine/Isoleucine exchange, no gene assigned.
- L-Isoleucine [extracellular] <-> L-Isoleucine [cytosol]. L-isoleucine transport via diffusion (extracellular to cytosol), encoded by (AAT1) or (PF3D7_1208400) or (ICM1) or (PF3D7_0209600) or (GEP1) or (PF3D7_1132500).
- L-Isoleucine [cytosol] + L-Leucine [extracellular] <-> L-Leucine [cytosol] + L-Isoleucine [extracellular]. Leucine/Isoleucine exchange, no gene assigned.
- L-Leucine [extracellular] <-> L-Leucine [cytosol]. L-leucine transport via diffusion (extracellular to cytosol), encoded by (AAT1) or (PF3D7_1208400) or (ICM1) or (PF3D7_0209600) or (GEP1) or (PF3D7_1132500).
- L-Leucine [cytosol] + L-Methionine [extracellular] <-> L-Methionine [cytosol] + L-Leucine [extracellular]. Methionine/Leucine exchange, no gene assigned.
- L-Methionine [extracellular] <-> L-Methionine [cytosol]. L-methionine transport via diffusion (extracellular to cytosol), encoded by (AAT1) or (PF3D7_1208400) or (ICM1) or (PF3D7_0209600) or (GEP1) or (PF3D7_1132500).
- Guanosine [extracellular] <-> Guanosine [cytosol]. guanosine facilated transport in cytosol, encoded by NT1.
- GDP [cytosol] + GTP [mitochondria] <-> GTP [cytosol] + GDP [mitochondria]. GTP/GDP translocase, mitochondrial, encoded by PF3D7_0108400 or PF3D7_1368700.
- Guanine [extracellular] <-> Guanine [cytosol]. Guanine transport, encoded by NT1.
- Hydrogenperoxide [cytosol] <-> Hydrogenperoxide [lysosome]. hydrogen peroxide lysosomal transport via diffusion, no gene assigned.
- H2O [cytosol] <-> H2O [apicoplast]. H2O transport, apicoplast, no gene assigned.
- H2O [cytosol] <-> H2O [Golgi]. H2O transport, Golgi apparatus, no gene assigned.
- H2O [cytosol] <-> H2O [lysosome]. H2O transport, lysosomal, no gene assigned.
- H2O [cytosol] <-> H2O [mitochondria]. H2O transport, mitochondrial, no gene assigned.
- Bicarbonate [cytosol] <-> Bicarbonate [apicoplast]. bicarbonate apicoplast transport via diffusion, no gene assigned.
- Hexadecanoate(n-C16:0) [apicoplast] <-> Hexadecanoate(n-C16:0) [cytosol]. fatty acid transport via diffusion, no gene assigned.
- Hexadecanoate(n-C16:0) [extracellular] <-> Hexadecanoate(n-C16:0) [cytosol]. fatty acid transport via diffusion, no gene assigned.
- L-Histidine [extracellular] <-> L-Histidine [cytosol]. L-histidine transport via diffusion, encoded by (AAT1) or (PF3D7_1208400) or (ICM1) or (PF3D7_0209600) or (GEP1) or (PF3D7_1132500).
- Hypoxanthine [extracellular] <-> Hypoxanthine [cytosol]. Hypoxanthine transport, encoded by NT1.
- Hemoglobin [extracellular] -> Hemoglobin [lysosome]. Hemoglobin transport, lysosome, no gene assigned.
- H+ [Golgi] <-> H+ [cytosol]. Proton intracellular transport, no gene assigned.
- H+ [cytosol] <-> H+ [apicoplast]. H transporter, by diffusion to apicoplast, no gene assigned.
- H+ [cytosol] <-> H+ [endoplasmic reticulum]. H transporter, endoplasmic reticulum, no gene assigned.
- Inosine [extracellular] <-> Inosine [cytosol]. Inosine transport (diffusion), encoded by NT1.
- Isopentenyldiphosphate [cytosol] <-> Isopentenyldiphosphate [apicoplast]. Isopentenyl diphosphate transport, apicoplast, no gene assigned.
- H+ [extracellular] + L-Lactate [extracellular] <-> H+ [cytosol] + L-Lactate [cytosol]. L-lactate reversible transport via proton symport, encoded by PF3D7_0926400 or PF3D7_0210300.
- Lipoate [extracellular] <-> Lipoate [cytosol]. lipoate transport, no gene assigned.
- Lipoate [cytosol] <-> Lipoate [mitochondria]. lipoate transport (mitochondrial), no gene assigned.
- linoleicacid(allcisC18:2)n-6 [extracellular] <-> linoleicacid(allcisC18:2)n-6 [cytosol]. Linoleic acid (n-C18:2) transport in via diffusion, no gene assigned.
- L-Lysine [extracellular] <-> L-Lysine [cytosol]. L-lysine transport via diffusion, encoded by (AAT1) or (PF3D7_1208400) or (ICM1) or (PF3D7_0209600) or (GEP1) or (PF3D7_1132500).
- D-Mannose [extracellular] -> D-Mannose [cytosol]. mannose transport (uniport), encoded by HT1.
- magnesium [cytosol] <-> magnesium [extracellular]. magnesium transport in/out via permease (no H+), encoded by MIT3 or MIT1 or MIT2.
- Menaquinone4 [cytosol] <-> Menaquinone4 [mitochondria]. menaquinone-4 transport, mitochondrial, no gene assigned.
- Methylglyoxal [extracellular] <-> Methylglyoxal [cytosol]. Methylglyoxal transport via channel, encoded by AQP.
- Nicotinate [extracellular] <-> Nicotinate [cytosol]. Nicotinic acid transport, no gene assigned.
- Nicotinamideadeninedinucleotide-reduced [cytosol] -> Nicotinamideadeninedinucleotide-reduced [apicoplast]. NADH transporter, apicoplast, no gene assigned.
- Nicotinamideadeninedinucleotidephosphate-reduced [cytosol] <-> Nicotinamideadeninedinucleotidephosphate-reduced [apicoplast]. NADPH transporter, apicoplast, no gene assigned.
- Nicotinamideadeninedinucleotidephosphate [cytosol] <-> Nicotinamideadeninedinucleotidephosphate [apicoplast]. NADP transporter, apicoplast, no gene assigned.
- Nicotinamideadeninedinucleotide [cytosol] <-> Nicotinamideadeninedinucleotide [apicoplast]. NAD transport, apicoplast, no gene assigned.
- 2 Sodium [cytosol] + H+ [extracellular] -> H+ [cytosol] + 2 Sodium [extracellular]. sodium proton antiporter (H:NA is 0.5), encoded by NHE.
- Nicotinamide [extracellular] <-> Nicotinamide [cytosol]. Nicotinamide acid transport, no gene assigned.
- Ammonium [cytosol] <-> Ammonium [mitochondria]. NH3 mitochondrial transport, no gene assigned.
- nickel [cytosol] <-> nickel [extracellular]. nickel transport in/out via permease (no H+), encoded by MIT1.
- Superoxideanion [cytosol] <-> Superoxideanion [lysosome]. superoxide anion transport via diffusion (lysosome), no gene assigned.
- O2 [extracellular] <-> O2 [cytosol]. o2 transport (diffusion), no gene assigned.
- O2 [cytosol] <-> O2 [apicoplast]. O2 apicoplast transport, no gene assigned.
- O2 [cytosol] <-> O2 [lysosome]. O2 lysosome transport, no gene assigned.
- O2 [cytosol] <-> O2 [mitochondria]. O2 transport (diffusion), no gene assigned.
- octadecanoate(n-C18:0) [extracellular] <-> octadecanoate(n-C18:0) [cytosol]. fatty acid transport via diffusion, no gene assigned.
- octadecenoate(n-C18:1) [extracellular] <-> octadecenoate(n-C18:1) [cytosol]. fatty acid transport via diffusion, no gene assigned.
- all-trans-Octaprenyldiphosphate [cytosol] <-> all-trans-Octaprenyldiphosphate [mitochondria]. lipid, flip-flop intracellular transport, no gene assigned.
- Phosphoenolpyruvate [cytosol] + Phosphate [apicoplast] <-> Phosphate [cytosol] + Phosphoenolpyruvate [apicoplast]. phosphoenolpyruvate transport, apicoplast, encoded by PPT and TPT.
- Protoheme [mitochondria] <-> Protoheme [cytosol]. Heme transport to cytosol, no gene assigned.
- L-Phenylalanine [extracellular] <-> L-Phenylalanine [cytosol]. L-phenylalanine transport via diffusion (extracellular to cytosol), encoded by (AAT1) or (PF3D7_1208400) or (ICM1) or (PF3D7_0209600) or (GEP1) or (PF3D7_1132500).
- 2 H+ [cytosol] + Phosphate [cytosol] <-> 2 H+ [mitochondria] + Phosphate [mitochondria]. phosphate mitochondrial transport via proton symport, encoded by PIC.
- 2 Sodium [extracellular] + Phosphate [extracellular] <-> 2 Sodium [cytosol] + Phosphate [cytosol]. phosphate transport in/out via two Na+ symporter, encoded by PiT.
- H+ [extracellular] + (R)-Pantothenate [extracellular] <-> H+ [cytosol] + (R)-Pantothenate [cytosol]. Pantothenate symporter, encoded by PF3D7_1104800.
- H2O [cytosol] + Diphosphate [cytosol] -> 2 Phosphate [cytosol] + H+ [extracellular]. inorganic diphosphatase (one proton translocation) (EC 3.6.1.1), encoded by VP1 or VP2.
- H2O [cytosol] + Diphosphate [cytosol] -> 2 Phosphate [cytosol] + H+ [lysosome]. inorganic diphosphatase (one proton translocation), encoded by VP2.
- ProtoporphyrinogenIX [cytosol] <-> ProtoporphyrinogenIX [mitochondria]. protoporphyrinogen IX mitochondrial transport, no gene assigned.
- L-Proline [extracellular] <-> L-Proline [cytosol]. L-proline transport via diffusion, encoded by (AAT1) or (PF3D7_1208400) or (ICM1) or (PF3D7_0209600) or (GEP1) or (PF3D7_1132500).
- H+ [cytosol] + Pyruvate [cytosol] <-> H+ [mitochondria] + Pyruvate [mitochondria]. pyruvate mitochondrial transport via proton symport, encoded by MPC2 or MPC1.
- Riboflavin [extracellular] <-> Riboflavin [cytosol]. riboflavin transport, no gene assigned.
- Thymidine [extracellular] <-> Thymidine [cytosol]. thymidine transport via diffusion, encoded by NT1.
- Thiamin [extracellular] <-> Thiamin [cytosol]. Thiamine transprot (passive - red blood cell), no gene assigned.
- Thymine [extracellular] <-> Thymine [cytosol]. thymine reversible transport via facilated diffusion, encoded by NT1.
- L-Tryptophan [extracellular] <-> L-Tryptophan [cytosol]. L-tryptophan transport, encoded by (AAT1) or (PF3D7_1208400) or (ICM1) or (PF3D7_0209600) or (GEP1) or (PF3D7_1132500).
- tetradecanoate(n-C14:0) [apicoplast] <-> tetradecanoate(n-C14:0) [cytosol]. fatty acid transport, no gene assigned.
- tetradecanoate(n-C14:0) [extracellular] <-> tetradecanoate(n-C14:0) [cytosol]. fatty acid transport, no gene assigned.
- L-Tyrosine [extracellular] <-> L-Tyrosine [cytosol]. L-tyrosine transport, encoded by (AAT1) or (PF3D7_1208400) or (ICM1) or (PF3D7_0209600) or (GEP1) or (PF3D7_1132500).
- Uracil [extracellular] <-> Uracil [cytosol]. uracil transport via facilated diffusion, encoded by NT1.
- Uridine [extracellular] <-> Uridine [cytosol]. uridine facilated transport in cytosol, encoded by NT1.
- L-Valine [extracellular] <-> L-Valine [cytosol]. L-valine transport via diffusion (extracellular to cytosol), encoded by (AAT1) or (PF3D7_1208400) or (ICM1) or (PF3D7_0209600) or (GEP1) or (PF3D7_1132500).
- Orotate [cytosol] <-> Orotate [mitochondria]. Orotate mitochondiral transport, encoded by VAC.
- S-Adenosyl-L-methionine [extracellular] + H+ [extracellular] -> S-Adenosyl-L-methionine [cytosol] + H+ [cytosol]. S adenosyl L methionine transport in via proton symport, encoded by (ICM1) or (PF3D7_1208400) or (AAT1) or (GEP1) or (PF3D7_0209600) or (PF3D7_1132500).
- S-Adenosyl-L-methionine [cytosol] <-> S-Adenosyl-L-methionine [apicoplast]. S-Adenosyl-L-methionine reversible transport, apicoplast, no gene assigned.
- S-Adenosyl-L-methionine [cytosol] <-> S-Adenosyl-L-methionine [Golgi]. S-Adenosyl-L-methionine reversible transport, golgi, no gene assigned.
- S-Adenosyl-L-methionine [cytosol] <-> S-Adenosyl-L-methionine [mitochondria]. S-Adenosyl-L-methionine reversible transport, mitochondrial, encoded by SAMC.
- ATP [cytosol] + cAMP [cytosol] + H2O [cytosol] -> cAMP [extracellular] + ADP [cytosol] + H+ [cytosol] + Phosphate [cytosol]. CAMP transport (ATP-dependent), encoded by NT4 or NT2 or NT1 or NT3.
- 3,5-CyclicGMP [cytosol] + ATP [cytosol] + H2O [cytosol] -> 3,5-CyclicGMP [extracellular] + ADP [cytosol] + H+ [cytosol] + Phosphate [cytosol]. CGMP transport (ATP-dependent), encoded by NT4 or NT2 or NT1 or NT3.
- H+ [extracellular] + Phosphate [extracellular] <-> H+ [cytosol] + Phosphate [cytosol]. Phosphate reversible transport via symport, encoded by PiT.
- Deoxyadenosine [extracellular] <-> Deoxyadenosine [cytosol]. Deoxyadenosine transport via diffusion, encoded by NT4 or NT2 or NT1 or NT3.
- Deoxyguanosine [extracellular] <-> Deoxyguanosine [cytosol]. Deoyguanosine transport via diffusion, encoded by NT4 or NT2 or NT1 or NT3.
- Deoxyinosine [extracellular] <-> Deoxyinosine [cytosol]. Deoxyinosine transport via diffusion, encoded by NT4 or NT2 or NT1 or NT3.
- dTTP [extracellular] <-> dTTP [cytosol]. DTTP reversible uniport, encoded by NT4 or NT2 or NT1 or NT3.
- Xanthine [extracellular] <-> Xanthine [cytosol]. Xanthine reversible transport, encoded by NT4 or NT2 or NT1 or NT3.
- Xanthosine + Phosphate <-> Xanthine + alpha-D-Ribose1-phosphate in the cytosol. purine-nucleoside phosphorylase (EC 2.4.2.-, 2.4.2.1), encoded by PNP.
- Succinate [extracellular] + H+ [extracellular] <-> H+ [cytosol] + Succinate [cytosol]. Succinate transport via proton symport, no gene assigned.
- Succinate [cytosol] + Citrate [mitochondria] <-> Citrate [cytosol] + Succinate [mitochondria]. citrate/succinate transporter, encoded by YHM2.
- Citrate [cytosol] + 2-Oxoglutarate [mitochondria] <-> 2-Oxoglutarate [cytosol] + Citrate [mitochondria]. alpha-ketoglutarate/citrate transporter, encoded by DTC or YHM2.
- L-Malate [cytosol] + 2-Oxoglutarate [mitochondria] <-> 2-Oxoglutarate [cytosol] + L-Malate [mitochondria]. alpha-ketoglutarate/malate transporter, encoded by DTC.
- Oxaloacetate [cytosol] + 2-Oxoglutarate [mitochondria] <-> 2-Oxoglutarate [cytosol] + Oxaloacetate [mitochondria]. alpha-ketoglutarate/oxaloacetate transporter, encoded by DTC.
- 2-Oxoglutarate [cytosol] <-> 2-Oxoglutarate [apicoplast]. alpha-ketoglutarate transport (cytosol/apicoplast), no gene assigned.
- 2-Oxoglutarate [cytosol] <-> 2-Oxoglutarate [mitochondria]. alpha-ketoglutarate transport (cytosol/mitochondria), encoded by DTC.
- Oxaloacetate [cytosol] + Citrate [mitochondria] <-> Citrate [cytosol] + Oxaloacetate [mitochondria]. citrate/oxaloacetate transporter, encoded by YHM2.
- Fumarate [cytosol] + Citrate [mitochondria] <-> Citrate [cytosol] + Fumarate [mitochondria]. citrate/fumarate transporter, encoded by YHM2.
- Citrate [cytosol] + Isocitrate [mitochondria] <-> Isocitrate [cytosol] + Citrate [mitochondria]. citrate transport, mitochondrial, encoded by YHM2.
- Citrate [cytosol] <-> Citrate [mitochondria]. Citrate transporter, mitochondrial, encoded by YHM2.
- Succinate [mitochondria] <-> Succinate [cytosol]. SUCCtmt, no gene assigned.
- LignocericacidortetracosanoicacidC24:0 [extracellular] <-> LignocericacidortetracosanoicacidC24:0 [cytosol]. fatty acid transport via diffusion, no gene assigned.
- N-(octadecanoyl)-sphing-4-enine [Golgi] <-> N-(octadecanoyl)-sphing-4-enine [cytosol]. ceramide transport protein (plasmodium), no gene assigned.
- N-(tetracosanoyl)-sphing-4-enine [Golgi] <-> N-(tetracosanoyl)-sphing-4-enine [cytosol]. ceramide transport protein (plasmodium), no gene assigned.
- phosphatidylethanolamine(plasmodium,C16:0,C16:0) [endoplasmic reticulum] <-> phosphatidylethanolamine(plasmodium,C16:0,C16:0) [cytosol]. PE transport, no gene assigned.
- phosphatidylethanolamine(plasmodium,C16:0,C18:1) [endoplasmic reticulum] <-> phosphatidylethanolamine(plasmodium,C16:0,C18:1) [cytosol]. PE transport, no gene assigned.
- phosphatidylethanolamine(plasmodium,C16:0,C18:2) [endoplasmic reticulum] <-> phosphatidylethanolamine(plasmodium,C16:0,C18:2) [cytosol]. PE transport, no gene assigned.
- phosphatidylethanolamine(plasmodium,C18:1,C18:1) [endoplasmic reticulum] <-> phosphatidylethanolamine(plasmodium,C18:1,C18:1) [cytosol]. PE transport, no gene assigned.
- phosphatidylethanolamine(plasmodium,C18:1,C18:2) [endoplasmic reticulum] <-> phosphatidylethanolamine(plasmodium,C18:1,C18:2) [cytosol]. PE transport, no gene assigned.
- phosphatidylethanolamine(plasmodium,C18:2,C18:2) [endoplasmic reticulum] <-> phosphatidylethanolamine(plasmodium,C18:2,C18:2) [cytosol]. PE transport, no gene assigned.
- phosphatidylglycerol(plasmodium) [cytosol] <-> phosphatidylglycerol(plasmodium) [mitochondria]. phosphatidylglycerol (plasmodium falciparum) transport, no gene assigned.
- L-pipecolicacid [extracellular] <-> L-pipecolicacid [cytosol]. Lipecolic acid transport hypothetical, no gene assigned.
- Flavinadeninedinucleotidereduced [cytosol] <-> Flavinadeninedinucleotidereduced [mitochondria]. FADH2 transport, mitochondria, no gene assigned.
- Nitrite [extracellular] + H+ [extracellular] <-> Nitrite [cytosol] + H+ [cytosol]. Nitrite transport in via proton symport, reversible, encoded by FNT.
- Nitrite [mitochondria] <-> Nitrite [cytosol]. NO2tmt, no gene assigned.
- Nitrate [extracellular] + H+ [extracellular] <-> Nitrate [cytosol] + H+ [cytosol]. NO3t2rpp, encoded by FNT.
- Nitrate [mitochondria] <-> Nitrate [cytosol]. NO3tmt, no gene assigned.
- cholesterol [cytosol] + ATP [cytosol] + H2O [cytosol] -> cholesterol [extracellular] + ADP [cytosol] + H+ [cytosol] + Phosphate [cytosol]. Cholesterol efflux (ATP depedent), no gene assigned.
- Propionate n C30 [extracellular] -> Propionate n C30 [cytosol]. PPAt, no gene assigned.
- N-(hexadecanoyl)-sphing-4-enine [Golgi] <-> N-(hexadecanoyl)-sphing-4-enine [cytosol]. ceramide transport protein (plasmodium), no gene assigned.
- Hydrogenperoxide [cytosol] <-> Hydrogenperoxide [apicoplast]. hydrogen peroxide apicoplast transport via diffusion needed for activity of thioredoxins, no gene assigned.
- 1-deoxy-D-xylulose5-phosphate [cytosol] <-> 1-deoxy-D-xylulose5-phosphate [apicoplast]. 1-deoxy-D-xylulose 5-phosphate apicoplast transport, no gene assigned.
- 4 Hydroxy benzyl alcohol [extracellular] <-> 4 Hydroxy benzyl alcohol [cytosol]. 4 Hydroxy benzyl alcohol transport, no gene assigned.
- ATP [cytosol] + Cu2+ [cytosol] + H2O [cytosol] -> ADP [cytosol] + H+ [cytosol] + Phosphate [cytosol] + Cu2+ [extracellular]. CuTP, encoded by CuTP.
- Putrescine [extracellular] + H+ [extracellular] <-> H+ [cytosol] + Putrescine [cytosol]. putrescine transport, no gene assigned.
- Spermidine [extracellular] + H+ [extracellular] <-> H+ [cytosol] + Spermidine [cytosol]. spermidine transport, no gene assigned.
- Ornithine [extracellular] <-> Ornithine [cytosol]. ornithine transport, no gene assigned.
- L-Arginine [extracellular] <-> L-Arginine [cytosol]. L-arginine transport via diffusion, encoded by (AAT1) or (PF3D7_1208400) or (ICM1) or (PF3D7_0209600) or (GEP1) or (PF3D7_1132500).
- L-Arginine [cytosol] + L-Lysine [extracellular] -> L-Lysine [cytosol] + L-Arginine [extracellular]. Arginine/Lysine exchanger (Arg in), encoded by (ICM1) or (PF3D7_1208400) or (AAT1) or (GEP1) or (PF3D7_0209600) or (PF3D7_1132500).
- L-Glutamate [extracellular] <-> L-Glutamate [cytosol]. L-glutamate transport via diffusion, encoded by (AAT1) or (PF3D7_1208400) or (ICM1) or (PF3D7_0209600) or (GEP1) or (PF3D7_1132500).
- L-Glutamate [cytosol] <-> L-Glutamate [apicoplast]. L-glutamate transport, apicoplast, no gene assigned.
- L-Cysteate [extracellular] + L-Glutamate [cytosol] -> L-Cysteate [cytosol] + L-Glutamate [extracellular]. L-cystine/L-glutamate exchanger, encoded by (AAT1) or (PF3D7_1208400) or (ICM1) or (PF3D7_0209600) or (GEP1) or (PF3D7_1132500).
- ATP [cytosol] + Oxidizedglutathione [cytosol] + H2O [cytosol] -> ADP [cytosol] + H+ [cytosol] + Phosphate [cytosol] + Oxidizedglutathione [extracellular]. oxidized glutathione irreversible active transport (rbc), encoded by MRP1 or MRP2.
- Oxidizedglutathione [extracellular] <-> Oxidizedglutathione [cytosol]. Oxidized glutathione irreversible uniport, encoded by MRP1 or MRP2.
- Oxidizedglutathione [cytosol] <-> Oxidizedglutathione [mitochondria]. glutathione (ox) transport, mitochondrial, no gene assigned.
- ATP [cytosol] + Reducedglutathione [cytosol] + H2O [cytosol] -> ADP [cytosol] + H+ [cytosol] + Phosphate [cytosol] + Reducedglutathione [extracellular]. Glutathione transport out of cell, encoded by MRP1 or MRP2.
- Reducedglutathione [extracellular] <-> Reducedglutathione [cytosol]. GTHRDti, encoded by MRP1 or MRP2.
- Reducedglutathione [cytosol] <-> Reducedglutathione [mitochondria]. glutathione transport, mitochondrial, no gene assigned.